# De Novo Triacylglycerol Biosynthesis TG(18:1(9Z)/20:3(8Z,11Z,14Z)/22:5(7Z,10Z,13Z,16Z,19Z)) (SMP0090569, PW091589)

Organism: Rattus norvegicus
Category: Metabolic

## Summary
A triglyceride (TG, triacylglycerol, TAG, or triacylglyceride) is an ester derived from glycerol and three fatty acids. Triglycerides are the main constituents of body fat in humans and other animals, as well as vegetable fat. They are also present in the blood to enable the bidirectional transference of adipose fat and blood glucose from the liver, and are a major component of human skin oils (Wikipedia). De novo biosynthesis of triglycerides is also known as the phosphatidic acid pathway, and it is mainly associated with the liver and adipose tissue. All membrane-localized enzymes are coloured dark green in the image. First, dihydroxyacetone phosphate (or glycerone phosphate) from glycolysis is used by the cytosolic enzyme glycerol-3-phosphate dehydrogenase [NAD(+)] to synthesize sn-glycerol 3-phosphate. Second, the mitochondrial outer membrane enzyme glycerol-3-phosphate acyltransferase esterifies an acyl-group to the sn-1 position of sn-glycerol 3-phosphate to form 1-acyl-sn-glycerol 3-phosphate (lysophosphatidic acid or LPA). The next three steps are localized to the endoplasmic reticulum membrane. The enzyme 1-acyl-sn-glycerol-3-phosphate acyltransferase converts LPA into phosphatidic acid (1,2-diacyl-sn-glycerol 3-phosphate) by esterifying an acyl-group to the sn-2 position of the glycerol backbone. Next, magnesium-dependent phosphatidate phosphatase catalyzes the conversion of phosphatidic acid into diacylglycerol. Last, the enzyme diacylglycerol O-acyltransferase synthesizes triacylglycerol from diacylglycerol and a fatty acyl-CoA.

## Reactions
1. NADH + Dihydroxyacetone phosphate + Hydrogen Ion => NAD + Glycerol 3-phosphate; enzyme: Glycerol-3-phosphate dehydrogenase [NAD(+)], cytoplasmic (Gpd1l)
2. Oleoyl-CoA + Glycerol 3-phosphate => Coenzyme A + LPA(18:1(9Z)/0:0); enzyme: Glycerol-3-phosphate acyltransferase 2, mitochondrial (Gpat2)
3. Transport: LPA(18:1(9Z)/0:0) [Mitochondrial Outer Membrane] => LPA(18:1(9Z)/0:0) [Endoplasmic Reticulum Membrane]
4. LPA(18:1(9Z)/0:0) + Dihomo-gamma-Linolenoyl-CoA => Coenzyme A + PA(18:1(9Z)/20:3(8Z,11Z,14Z)); enzyme: 1-acylglycerol-3-phosphate O-acyltransferase 1
5. Water + PA(18:1(9Z)/20:3(8Z,11Z,14Z)) => DG(18:1(9Z)/20:3(8Z,11Z,14Z)/0:0) + Phosphate; enzyme: Lipin 2
6. DG(18:1(9Z)/20:3(8Z,11Z,14Z)/0:0) + Clupanodonoyl-CoA => Coenzyme A + TG(18:1(9Z)/20:3(8Z,11Z,14Z)/22:5(7Z,10Z,13Z,16Z,19Z)); enzyme: Diacylglycerol O-acyltransferase (Dgat1)

## Linked pathways
Glycolysis via Dihydroxyacetone phosphate

## Proteins
Glycerol-3-phosphate dehydrogenase [NAD(+)] (Gpd1l, D3ZAP9); Glycerol-3-phosphate acyltransferase 2, mitochondrial (Gpat2, D3ZI76); 1-acylglycerol-3-phosphate O-acyltransferase 1; Lipin 2; Diacylglycerol O-acyltransferase 1 (Dgat1, Q9ERM3)

## Metabolites
Clupanodonoyl-CoA; Coenzyme A; DG(18:1(9Z)/20:3(8Z,11Z,14Z)/0:0); Dihomo-gamma-Linolenoyl-CoA; Dihydroxyacetone phosphate; Glycerol 3-phosphate; Hydrogen Ion; LPA(18:1(9Z)/0:0); NAD; NADH; Oleoyl-CoA; PA(18:1(9Z)/20:3(8Z,11Z,14Z)); Phosphate; TG(18:1(9Z)/20:3(8Z,11Z,14Z)/22:5(7Z,10Z,13Z,16Z,19Z)); Water